# 2-Oxocarboxylic acid metabolism - Citrobacter sp. TBCP-5362
KEGG pathway ciq01210
Organism: Citrobacter sp. TBCP-5362 (Prokaryotes > Bacteria > Enterobacteria > Citrobacter)
Derived from the reference map by orthology, which does not show that the pathway is active here.
Only part of this genome's gene assignments is listed here.
Class: Pathway map

Valine/isoleucine biosynthesis, pyruvate => valine / 2-oxobutanoate => isoleucine (module M00019, complete in this genome)
Step 1: Pyruvate => (S)-2-Acetolactate. (S)-2-Acetolactate + CO2 <=> 2 Pyruvate (R00226, EC 2.2.1.6). Catalysed by acetolactate synthase I/III small subunit: ilvN (FD428_00175), ilvN (FD428_17850); acetolactate synthase II small subunit: ilvM (FD428_21425).
Step 2: (S)-2-Acetolactate <=> 3-Hydroxy-3-methyl-2-oxobutanoic acid (R05071, EC 1.1.1.86). Catalysed by ketol-acid reductoisomerase: ilvC (FD428_21400).
Step 3: 3-Hydroxy-3-methyl-2-oxobutanoic acid => (R)-2,3-Dihydroxy-3-methylbutanoate. (R)-2,3-Dihydroxy-3-methylbutanoate + NADP+ <=> 3-Hydroxy-3-methyl-2-oxobutanoic acid + NADPH + H+ (R04440, EC 1.1.1.86). Catalysed by ketol-acid reductoisomerase: ilvC.
* Alternative to steps 2-3: (S)-2-Acetolactate => (R)-2,3-Dihydroxy-3-methylbutanoate. (R)-2,3-Dihydroxy-3-methylbutanoate + NADP+ <=> (S)-2-Acetolactate + NADPH + H+ (R04439, EC 1.1.1.86). Catalysed by ketol-acid reductoisomerase: ilvC.
Step 4: (R)-2,3-Dihydroxy-3-methylbutanoate => 3-Methyl-2-oxobutanoic acid. (R)-2,3-Dihydroxy-3-methylbutanoate <=> 3-Methyl-2-oxobutanoic acid + H2O (R04441, EC 4.2.1.9). Catalysed by dihydroxy-acid dehydratase: ilvD (FD428_21415).
Step 5: 3-Methyl-2-oxobutanoic acid <=> L-Valine. L-Valine + 2-Oxoglutarate <=> 3-Methyl-2-oxobutanoic acid + L-Glutamate (R01214, EC 2.6.1.42). Catalysed by branched-chain amino acid aminotransferase: ilvE (FD428_21420).
Step 6: New starting compound: 2-Oxobutanoate => (S)-2-Aceto-2-hydroxybutanoate. Pyruvate + 2-Oxobutanoate <=> (S)-2-Aceto-2-hydroxybutanoate + CO2 (R08648, EC 2.2.1.6). Catalysed by acetolactate synthase I/III small subunit: ilvN; acetolactate synthase II small subunit: ilvM.
Step 7: (S)-2-Aceto-2-hydroxybutanoate <=> (R)-3-Hydroxy-3-methyl-2-oxopentanoate (R05069, EC 1.1.1.86). Catalysed by ketol-acid reductoisomerase: ilvC.
Step 8: (R)-3-Hydroxy-3-methyl-2-oxopentanoate => (R)-2,3-Dihydroxy-3-methylpentanoate. (R)-2,3-Dihydroxy-3-methylpentanoate + NADP+ <=> (R)-3-Hydroxy-3-methyl-2-oxopentanoate + NADPH + H+ (R05068, EC 1.1.1.86). Catalysed by ketol-acid reductoisomerase: ilvC.
Step 9: (R)-2,3-Dihydroxy-3-methylpentanoate => (S)-3-Methyl-2-oxopentanoic acid. (R)-2,3-Dihydroxy-3-methylpentanoate <=> (S)-3-Methyl-2-oxopentanoic acid + H2O (R05070, EC 4.2.1.9). Catalysed by dihydroxy-acid dehydratase: ilvD.
Step 10: (S)-3-Methyl-2-oxopentanoic acid <=> L-Isoleucine. L-Isoleucine + 2-Oxoglutarate <=> (S)-3-Methyl-2-oxopentanoic acid + L-Glutamate (R02199, EC 2.6.1.42). Catalysed by branched-chain amino acid aminotransferase: ilvE.

Citrate cycle, first carbon oxidation, oxaloacetate => 2-oxoglutarate (module M00010, complete in this genome)
Step 1: Oxaloacetate + Acetyl-CoA => Citrate. Citrate + CoA <=> Acetyl-CoA + H2O + Oxaloacetate (R00351, EC 2.3.3.5). Catalysed by 2-methylcitrate synthase: prpC (FD428_16550).
Step 2: Citrate => Isocitrate. Citrate <=> cis-Aconitate + H2O (R01325, EC 4.2.1.3). Catalysed by aconitate hydratase 2 / 2-methylisocitrate dehydratase: acnB (FD428_17650); aconitate hydratase A / 2-methylisocitrate dehydratase: acnA (FD428_10385). Then: Isocitrate <=> cis-Aconitate + H2O (R01900, EC 4.2.1.3). Catalysed by aconitate hydratase 2 / 2-methylisocitrate dehydratase: acnB; aconitate hydratase A / 2-methylisocitrate dehydratase: acnA. Alternatively: Citrate <=> Isocitrate (R01324, EC 4.2.1.3). Catalysed by aconitate hydratase 2 / 2-methylisocitrate dehydratase: acnB; aconitate hydratase A / 2-methylisocitrate dehydratase: acnA.
Step 3: Isocitrate => 2-Oxoglutarate. Reaction R01899 then R00268 or R00267 or R00709.

Leucine biosynthesis, 2-oxoisovalerate => 2-oxoisocaproate (module M00432, complete in this genome)
Step 1: 3-Methyl-2-oxobutanoic acid + Acetyl-CoA => alpha-Isopropylmalate. alpha-Isopropylmalate + CoA <=> Acetyl-CoA + 3-Methyl-2-oxobutanoic acid + H2O (R01213, EC 2.3.3.13). Catalysed by 2-isopropylmalate synthase: leuA (FD428_17870).
Step 2: alpha-Isopropylmalate => (2R,3S)-3-Isopropylmalate. alpha-Isopropylmalate <=> 2-Isopropylmaleate + H2O (R03968, EC 4.2.1.33). Catalysed by 3-isopropylmalate/(R)-2-methylmalate dehydratase large subunit: leuC (FD428_17880); 3-isopropylmalate/(R)-2-methylmalate dehydratase small subunit: leuD (FD428_17885). Then: (2R,3S)-3-Isopropylmalate <=> 2-Isopropylmaleate + H2O (R04001, EC 4.2.1.33). Catalysed by 3-isopropylmalate/(R)-2-methylmalate dehydratase large subunit: leuC; 3-isopropylmalate/(R)-2-methylmalate dehydratase small subunit: leuD.
Step 3: (2R,3S)-3-Isopropylmalate => 4-Methyl-2-oxopentanoate. (2R,3S)-3-Isopropylmalate + NAD+ <=> (2S)-2-Isopropyl-3-oxosuccinate + NADH + H+ (R04426, EC 1.1.1.85). Catalysed by 3-isopropylmalate dehydrogenase: leuB (FD428_17875). Then: 4-Methyl-2-oxopentanoate + CO2 <=> (2S)-2-Isopropyl-3-oxosuccinate (R01652). Non-enzymatic.

Ornithine biosynthesis, glutamate => ornithine (module M00028, complete in this genome)
Step 1: L-Glutamate => N-Acetyl-L-glutamate. Reaction R00259.
Step 2: N-Acetyl-L-glutamate => N-Acetyl-L-glutamate 5-phosphate. ATP + N-Acetyl-L-glutamate <=> ADP + N-Acetyl-L-glutamate 5-phosphate (R02649, EC 2.7.2.8). Catalysed by acetylglutamate kinase: argB (FD428_20505).
Step 3: N-Acetyl-L-glutamate 5-phosphate => N-Acetyl-L-glutamate 5-semialdehyde. N-Acetyl-L-glutamate 5-semialdehyde + Orthophosphate + NADP+ <=> N-Acetyl-L-glutamate 5-phosphate + NADPH + H+ (R03443, EC 1.2.1.38). Catalysed by N-acetyl-gamma-glutamyl-phosphate reductase: argC (FD428_20510).
Step 4: N-Acetyl-L-glutamate 5-semialdehyde => N-Acetylornithine. Reaction R02283.
Step 5: N-Acetylornithine => L-Ornithine. N-Acetylornithine + H2O <=> Acetate + L-Ornithine (R00669, EC 3.5.1.16). Catalysed by acetylornithine deacetylase: argE (FD428_20515).

Pyruvate oxidation, pyruvate => acetyl-CoA (module M00307, complete in this genome)
Step 1: Pyruvate + Thiamin diphosphate => 2-(alpha-Hydroxyethyl)thiamine diphosphate. Pyruvate + Thiamin diphosphate <=> 2-(alpha-Hydroxyethyl)thiamine diphosphate + CO2 (R00014, EC 1.2.4.1, 2.2.1.6). Catalysed by pyruvate dehydrogenase E1 component: aceE (FD428_17675); acetolactate synthase I/III small subunit: ilvN; acetolactate synthase II small subunit: ilvM.
Step 2: 2-(alpha-Hydroxyethyl)thiamine diphosphate + Enzyme N6-(lipoyl)lysine <=> [Dihydrolipoyllysine-residue acetyltransferase] S-acetyldihydrolipoyllysine + Thiamin diphosphate (R03270, EC 1.2.4.1). Catalysed by pyruvate dehydrogenase E1 component: aceE.
Step 3: [Dihydrolipoyllysine-residue acetyltransferase] S-acetyldihydrolipoyllysine => Acetyl-CoA + Enzyme N6-(dihydrolipoyl)lysine. Acetyl-CoA + Enzyme N6-(dihydrolipoyl)lysine <=> CoA + [Dihydrolipoyllysine-residue acetyltransferase] S-acetyldihydrolipoyllysine (R02569, EC 2.3.1.12). Catalysed by pyruvate dehydrogenase E2 component (dihydrolipoyllysine-residue acetyltransferase): aceF (FD428_17670).
* Alternative to steps 1-3: Pyruvate => Acetyl-CoA. Pyruvate + CoA + NAD+ <=> Acetyl-CoA + CO2 + NADH + H+ (R00209, EC 1.2.1.104). Catalysed by pyruvate dehydrogenase E1 component: aceE; dihydrolipoyl dehydrogenase: lpdA (FD428_17665); pyruvate dehydrogenase E2 component (dihydrolipoyllysine-residue acetyltransferase): aceF. Alternatively: 2 Reduced ferredoxin + Acetyl-CoA + CO2 + 2 H+ <=> 2 Oxidized ferredoxin + Pyruvate + CoA (R01196, EC 1.2.7.1). Catalysed by pyruvate-ferredoxin/flavodoxin oxidoreductase: nifJ (FD428_10705). Alternatively: Pyruvate + CoA + Oxidized flavodoxin <=> Acetyl-CoA + CO2 + Reduced flavodoxin (R10866, EC 1.2.8.1). Catalysed by pyruvate-ferredoxin/flavodoxin oxidoreductase: nifJ.
Step 4: Enzyme N6-(dihydrolipoyl)lysine => Enzyme N6-(lipoyl)lysine. Enzyme N6-(dihydrolipoyl)lysine + NAD+ <=> Enzyme N6-(lipoyl)lysine + NADH + H+ (R07618, EC 1.8.1.4). Catalysed by dihydrolipoyl dehydrogenase: lpdA.

Isoleucine biosynthesis, pyruvate => 2-oxobutanoate (module M00535, partly present)
Step 1: Pyruvate => (R)-2-Methylmalate. Reaction R07399.
Step 2: (R)-2-Methylmalate => 2-Methylmaleate. (R)-2-Methylmalate <=> 2-Methylmaleate + H2O (R03896, EC 4.2.1.35). Catalysed by 3-isopropylmalate/(R)-2-methylmalate dehydratase large subunit: leuC; 3-isopropylmalate/(R)-2-methylmalate dehydratase small subunit: leuD.
Step 3: 2-Methylmaleate => D-erythro-3-Methylmalate. 2-Methylmaleate + H2O <=> D-erythro-3-Methylmalate (R03898, EC 4.2.1.35). Catalysed by 3-isopropylmalate/(R)-2-methylmalate dehydratase large subunit: leuC; 3-isopropylmalate/(R)-2-methylmalate dehydratase small subunit: leuD.
Step 4: D-erythro-3-Methylmalate => 2-Oxobutanoate. 2-Oxobutanoate + CO2 + NADH + H+ <=> D-erythro-3-Methylmalate + NAD+ (R00994, EC 1.1.1.85). Catalysed by 3-isopropylmalate dehydrogenase: leuB.

Further reactions
* L-Aspartate => 4-Phospho-L-aspartate. ATP + L-Aspartate <=> ADP + 4-Phospho-L-aspartate (R00480, EC 2.7.2.4). Catalysed by aspartate kinase: lysC (FD428_20170).
* 4-Phospho-L-aspartate => L-Aspartate 4-semialdehyde. L-Aspartate 4-semialdehyde + Orthophosphate + NADP+ <=> 4-Phospho-L-aspartate + NADPH + H+ (R02291, EC 1.2.1.11). Catalysed by aspartate-semialdehyde dehydrogenase: asd (FD428_01465).
* 2-Oxoglutarate => Succinyl-CoA. 2-Oxoglutarate + CoA + NAD+ <=> Succinyl-CoA + CO2 + NADH + H+ (R08549, EC 1.2.1.105). Catalysed by 2-oxoglutarate dehydrogenase E1 component: sucA (FD428_14805); dihydrolipoyl dehydrogenase: lpdA; 2-oxoglutarate dehydrogenase E2 component (dihydrolipoamide succinyltransferase): odhB (FD428_14800).
* 2-Oxoadipate => Glutaryl-CoA. 2-Oxoadipate + CoA + NAD+ <=> Glutaryl-CoA + CO2 + NADH + H+ (R01933, EC 1.2.1.-). Catalysed by dihydrolipoyl dehydrogenase: lpdA; 2-oxoglutarate dehydrogenase E2 component (dihydrolipoamide succinyltransferase): odhB.
* 3-Methyl-2-oxobutanoic acid => 2-Methylpropanoyl-CoA. 3-Methyl-2-oxobutanoic acid + CoA + NAD+ <=> 2-Methylpropanoyl-CoA + CO2 + NADH + H+ (R01210, EC 1.2.1.25). Catalysed by dihydrolipoyl dehydrogenase: lpdA.
* 2-Oxobutanoate <=> (S)-2-Aminobutanoate. (S)-2-Aminobutanoate + 2-Oxoglutarate <=> 2-Oxobutanoate + L-Glutamate (R10991, EC 2.6.1.42). Catalysed by branched-chain amino acid aminotransferase: ilvE.
* (S)-3-Methyl-2-oxopentanoic acid => (S)-2-Methylbutanoyl-CoA. (S)-3-Methyl-2-oxopentanoic acid + CoA + NAD+ <=> (S)-2-Methylbutanoyl-CoA + CO2 + NADH + H+ (R03171, EC 1.2.1.25). Catalysed by dihydrolipoyl dehydrogenase: lpdA.
* alpha-Isopropylmalate => (2R,3S)-3-Isopropylmalate. (2R,3S)-3-Isopropylmalate <=> alpha-Isopropylmalate (R10170, EC 4.2.1.33). Catalysed by 3-isopropylmalate/(R)-2-methylmalate dehydratase large subunit: leuC; 3-isopropylmalate/(R)-2-methylmalate dehydratase small subunit: leuD.
* (2R,3S)-3-Isopropylmalate => 4-Methyl-2-oxopentanoate. (2R,3S)-3-Isopropylmalate + NAD+ <=> 4-Methyl-2-oxopentanoate + CO2 + NADH + H+ (R10052, EC 1.1.1.85). Catalysed by 3-isopropylmalate dehydrogenase: leuB.
* 4-Methyl-2-oxopentanoate <=> L-Leucine. L-Leucine + 2-Oxoglutarate <=> 4-Methyl-2-oxopentanoate + L-Glutamate (R01090, EC 2.6.1.42). Catalysed by branched-chain amino acid aminotransferase: ilvE.
* 4-Methyl-2-oxopentanoate => 3-Methylbutanoyl-CoA. 4-Methyl-2-oxopentanoate + CoA + NAD+ <=> 3-Methylbutanoyl-CoA + CO2 + NADH + H+ (R01651, EC 1.2.1.25). Catalysed by dihydrolipoyl dehydrogenase: lpdA.
* 2-(2'-Methylthio)ethylmalic acid <=> 3-(2'-Methylthio)ethylmalic acid (R08620, EC 4.2.1.170). Catalysed by 3-isopropylmalate/(R)-2-methylmalate dehydratase large subunit: leuC.
* Links 2-Oxo-5-methylthiopentanoic acid and Homomethionine. 2-Oxo-5-methylthiopentanoic acid + L-Amino acid <=> Homomethionine + 2-Oxo acid (R08622, EC 2.6.1.-). Catalysed by branched-chain amino acid aminotransferase: ilvE.
* 2-(3'-Methylthio)propylmalic acid <=> 3-(3'-Methylthio)propylmalic acid (R08624, EC 4.2.1.170). Catalysed by 3-isopropylmalate/(R)-2-methylmalate dehydratase large subunit: leuC.
* Links 2-Oxo-6-methylthiohexanoic acid and Dihomomethionine. 2-Oxo-6-methylthiohexanoic acid + L-Amino acid <=> Dihomomethionine + 2-Oxo acid (R08626, EC 2.6.1.-). Catalysed by branched-chain amino acid aminotransferase: ilvE.
* 2-(4'-Methylthio)butylmalic acid <=> 3-(4'-Methylthio)butylmalic acid (R08628, EC 4.2.1.170). Catalysed by 3-isopropylmalate/(R)-2-methylmalate dehydratase large subunit: leuC.
* 2-(5'-Methylthio)pentylmalic acid <=> 3-(5'-Methylthio)pentylmalic acid (R08634, EC 4.2.1.170). Catalysed by 3-isopropylmalate/(R)-2-methylmalate dehydratase large subunit: leuC.
* 2-(6'-Methylthio)hexylmalic acid <=> 3-(6'-Methylthio)hexylmalic acid (R08641, EC 4.2.1.170). Catalysed by 3-isopropylmalate/(R)-2-methylmalate dehydratase large subunit: leuC.
* 2-(7'-Methylthio)heptylmalic acid <=> 3-(7'-Methylthio)heptylmalic acid (R08645, EC 4.2.1.170). Catalysed by 3-isopropylmalate/(R)-2-methylmalate dehydratase large subunit: leuC.

Modules complete in this genome
* Valine/isoleucine biosynthesis, pyruvate => valine / 2-oxobutanoate => isoleucine (M00019)
* Ornithine biosynthesis, glutamate => ornithine (M00028)
* Citrate cycle, first carbon oxidation, oxaloacetate => 2-oxoglutarate (M00010)
* Citrate cycle, second carbon oxidation, 2-oxoglutarate => oxaloacetate (M00011)
* Leucine biosynthesis, 2-oxoisovalerate => 2-oxoisocaproate (M00432)
* Pyruvate oxidation, pyruvate => acetyl-CoA (M00307)
